Glycine, serine and threonine metabolism in Streptococcus pyogenes serotype M12 (strain MGAS9429)
Subsystem of Path2Models BMID000000140407, a genome-scale metabolic model of Streptococcus pyogenes serotype M12 (strain MGAS9429). It holds 11 reactions and 19 genes.
The model assigns no subsystems; reactions are grouped by the KEGG pathway of their KEGG reaction, so a group may be only a fragment of its pathway. Arrows are two-way because the pipeline did not curate directions.

- 3-phospho-D-glycerate ⇌ 2-phospho-D-glycerate in the intracellular. 2-Phospho-D-glycerate 2,3-phosphomutase (EC 5.4.2.1, 5.4.2.4), encoded by MGAS9429_Spy0487 or MGAS9429_Spy1212 or MGAS9429_Spy1505 or MetaCyc_GHLY_543_MONOMER or MetaCyc_GHLY_1577_MONOMER or MetaCyc_GHLY_1271_MONOMER.
- H(+) + 3-phospho-D-glycerate + ADP ⇌ D-glycerate + ATP in the intracellular. ATP:(R)-glycerate 3-phosphotransferase (EC 2.7.1.31), encoded by MGAS9429_Spy1623 or MetaCyc_GHLY_1702_MONOMER.
- H(+) + NADH(2-) + lipoylprotein ⇌ dihydrolipoylprotein + NAD(+) in the intracellular. dihydrolipoylprotein:NAD+ oxidoreductase (EC 1.8.1.4), encoded by MGAS9429_Spy0869.
- NH4(+) + dihydrolipoylprotein + (6R)-5,10-methylenetetrahydrofolate ⇌ (6S)-5,6,7,8-tetrahydrofolate + S(8)-aminomethyldihydrolipoylprotein in the intracellular. S-aminomethyldihydrolipoylprotein:(6S)-tetrahydrofolate aminomethyltransferase (ammonia-forming) (EC 2.1.2.10), encoded by MGAS9429_Spy0984.
- (6R)-5,10-methylenetetrahydrofolate + H2O + glycine ⇌ L-serine + (6S)-5,6,7,8-tetrahydrofolate in the intracellular. 5,10-Methylenetetrahydrofolate:glycine hydroxymethyltransferase (EC 2.1.2.1), encoded by MGAS9429_Spy0984 or MetaCyc_GHLY_1043_MONOMER.
- NH4(+) + pyruvate ⇌ L-serine in the intracellular. L-serine ammonia-lyase (EC 4.2.1.13, 4.3.1.15, 4.3.1.17, 4.3.1.19), encoded by MGAS9429_Spy1852 or MGAS9429_Spy1853 or MetaCyc_GHLY_1933_MONOMER or MetaCyc_GHLY_1934_MONOMER.
- L-serine + glyoxylate ⇌ glycine + 3-hydroxypyruvate in the intracellular. L-Serine:glyoxylate aminotransferase (EC 2.6.1.45), encoded by MGAS9429_Spy0984.
- H2O + glycine + dioxygen ⇌ NH4(+) + hydrogen peroxide + glyoxylate in the intracellular. glycine:oxygen oxidoreductase (deaminating) (EC 1.4.3.19, 1.4.3.3), encoded by MetaCyc_GHLY_851_MONOMER.
- NH4(+) + 2-oxobutanoate ⇌ L-threonine zwitterion in the intracellular. L-threonine ammonia-lyase (2-oxobutanoate-forming) (EC 4.3.1.19), encoded by MetaCyc_GHLY_985_MONOMER or MetaCyc_GHLY_1712_MONOMER.
- 2 H(+) + NADH(2-) + L-2-amino-3-oxobutanoate ⇌ L-threonine zwitterion + NAD(+) in the intracellular. L-threonine:NAD+ oxidoreductase (EC 1.1.1.103), encoded by MetaCyc_GHLY_75_MONOMER.
- NH4(+) + hydrogen peroxide + methylglyoxal ⇌ ammonioacetone + H2O + dioxygen in the intracellular. aminoacetone:oxygen oxidoreductase(deaminating) (EC 1.4.3.21, 1.4.3.4), no gene assigned.